Transport in an organism or community that the file does not name (part 1 of 2)
Subsystem of Aliivibrio_sp_A23_bc67_testmultiplegenomes (TheMEMOLab/SalmonMicrobialGenomeAtlas_SMGA), a genome-scale metabolic model of an organism or community that the file does not name. It holds 152 reactions and 201 genes.
The model file names no subsystems; reactions are grouped by the subsystem or pathway that their identifiers have in BiGG, VMH, KEGG or MetaCyc, so a group may be only a fragment of its pathway.

reaction | equation | compartment | EC | gene rule | PMID
R_rxn02005: trehalose transport via PEP Pyr PTS | Trehalose [extracellular space] + Phosphoenolpyruvate [cytosol] <=> Pyruvate [cytosol] + Alpha,alpha'-Trehalose 6-phosphate [cytosol] | several | - | Aliivibrio_sp._A23_bc67__testmultiplegenomes.RAST.CDS.3092 or Aliivibrio_sp._A23_bc67__testmultiplegenomes.RAST.CDS.3092 or Aliivibrio_sp._A23_bc67__testmultiplegenomes.RAST.CDS.894 | -
R_rxn05485: N Acetyl D glucosamine transport via PEP Pyr PTS | N-Acetyl-D-glucosamine [extracellular space] + Phosphoenolpyruvate [cytosol] <=> Pyruvate [cytosol] + N-Acetyl-D-glucosamine 6-phosphate [cytosol] | several | - | Aliivibrio_sp._A23_bc67__testmultiplegenomes.RAST.CDS.894 | -
R_rxn05501: arbutin transport via PEP Pyr PTS | Arbutin [extracellular space] + Phosphoenolpyruvate [cytosol] <=> Pyruvate [cytosol] + Arbutin 6-phosphate [cytosol] | several | - | Aliivibrio_sp._A23_bc67__testmultiplegenomes.RAST.CDS.894 | -
R_rxn05560: D fructose transport via PEP Pyr PTS | D-Fructose [extracellular space] + Phosphoenolpyruvate [cytosol] <=> Pyruvate [cytosol] + D-Fructose 1-phosphate [cytosol] | several | - | (Aliivibrio_sp._A23_bc67__testmultiplegenomes.RAST.CDS.3279 or Aliivibrio_sp._A23_bc67__testmultiplegenomes.RAST.CDS.3945) or Aliivibrio_sp._A23_bc67__testmultiplegenomes.RAST.CDS.894 or Aliivibrio_sp._A23_bc67__testmultiplegenomes.RAST.CDS.3945 or (Aliivibrio_sp._A23_bc67__testmultiplegenomes.RAST.CDS.3947 or Aliivibrio_sp._A23_bc67__testmultiplegenomes.RAST.CDS.3272 or Aliivibrio_sp._A23_bc67__testmultiplegenomes.RAST.CDS.3279) or (Aliivibrio_sp._A23_bc67__testmultiplegenomes.RAST.CDS.3947 or Aliivibrio_sp._A23_bc67__testmultiplegenomes.RAST.CDS.3272 or Aliivibrio_sp._A23_bc67__testmultiplegenomes.RAST.CDS.3279) | -
R_rxn05567: Galactitol transport via PEP Pyr PTS | Galactitol [extracellular space] + Phosphoenolpyruvate [cytosol] <=> Pyruvate [cytosol] + Galactitol 1-phosphate [cytosol] | several | - | Aliivibrio_sp._A23_bc67__testmultiplegenomes.RAST.CDS.894 | -
R_rxn05569: D glucosamine transport via PEP Pyr PTS | D-Glucosamine [extracellular space] + Phosphoenolpyruvate [cytosol] <=> Pyruvate [cytosol] + D-Glucosamine 6-phosphate [cytosol] | several | - | Aliivibrio_sp._A23_bc67__testmultiplegenomes.RAST.CDS.894 | -
R_rxn05607: maltose transport via PEP Pyr PTS | Maltose [extracellular space] + Phosphoenolpyruvate [cytosol] <=> Pyruvate [cytosol] + Maltose 6'-phosphate [cytosol] | several | - | Aliivibrio_sp._A23_bc67__testmultiplegenomes.RAST.CDS.533 or Aliivibrio_sp._A23_bc67__testmultiplegenomes.RAST.CDS.894 or Aliivibrio_sp._A23_bc67__testmultiplegenomes.RAST.CDS.1696 or Aliivibrio_sp._A23_bc67__testmultiplegenomes.RAST.CDS.1696 | -
R_rxn05610: D mannose transport via PEP Pyr PTS | D-Mannose [extracellular space] + Phosphoenolpyruvate [cytosol] <=> Pyruvate [cytosol] + D-Mannose 6-phosphate [cytosol] | several | - | Aliivibrio_sp._A23_bc67__testmultiplegenomes.RAST.CDS.894 or Aliivibrio_sp._A23_bc67__testmultiplegenomes.RAST.CDS.3275 or Aliivibrio_sp._A23_bc67__testmultiplegenomes.RAST.CDS.3275 or Aliivibrio_sp._A23_bc67__testmultiplegenomes.RAST.CDS.3275 | -
R_rxn08879: Mannose 6 phosphate transport via phosphate antiport periplasm | 2 Phosphate [cytosol] + D-Mannose 6-phosphate [extracellular space] <=> 2 Phosphate [extracellular space] + D-Mannose 6-phosphate [cytosol] | several | - | Aliivibrio_sp._A23_bc67__testmultiplegenomes.RAST.CDS.3772 | -
R_rxn05617: mannitol transport via PEP Pyr PTS | D-Mannitol [extracellular space] + Phosphoenolpyruvate [cytosol] <=> Pyruvate [cytosol] + D-Mannitol 1-phosphate [cytosol] | several | - | Aliivibrio_sp._A23_bc67__testmultiplegenomes.RAST.CDS.894 | -
R_rxn05647: salicin transport via PEP Pyr PTS | Salicin [extracellular space] + Phosphoenolpyruvate [cytosol] <=> Pyruvate [cytosol] + salc6p [cytosol] | several | - | Aliivibrio_sp._A23_bc67__testmultiplegenomes.RAST.CDS.894 | -
R_rxn05655: sucrose transport via PEP Pyr PTS | Sucrose [extracellular space] + Phosphoenolpyruvate [cytosol] <=> Pyruvate [cytosol] + Sucrose 6-phosphate [cytosol] | several | - | Aliivibrio_sp._A23_bc67__testmultiplegenomes.RAST.CDS.3912 or Aliivibrio_sp._A23_bc67__testmultiplegenomes.RAST.CDS.3912 or Aliivibrio_sp._A23_bc67__testmultiplegenomes.RAST.CDS.894 | -
R_rxn08048: N acetylmuramate transport via PEP Pyr PTS periplasm | N-Acetylmuramate [extracellular space] + Phosphoenolpyruvate [cytosol] <=> Pyruvate [cytosol] + N-acetylmuramate 6-phosphate [cytosol] | several | - | Aliivibrio_sp._A23_bc67__testmultiplegenomes.RAST.CDS.1875 or Aliivibrio_sp._A23_bc67__testmultiplegenomes.RAST.CDS.1875 | -
R_rxn09242: D sorbitol transport via PEP Pyr PTS periplasm | D-Sorbitol [extracellular space] + Phosphoenolpyruvate [cytosol] <=> Pyruvate [cytosol] + D-Sorbitol 6-phosphate [cytosol] | several | - | Aliivibrio_sp._A23_bc67__testmultiplegenomes.RAST.CDS.894 | -
R_rxn05145: phosphate transporting ATPase | ATP [cytosol] + H2O [cytosol] + Phosphate [extracellular space] => H+ [cytosol] + ADP [cytosol] + 2 Phosphate [cytosol] | several | 3.6.3.27, 3.A.1.7.-, 7.3.2.1 | (Aliivibrio_sp._A23_bc67__testmultiplegenomes.RAST.CDS.799 or Aliivibrio_sp._A23_bc67__testmultiplegenomes.RAST.CDS.1195 or Aliivibrio_sp._A23_bc67__testmultiplegenomes.RAST.CDS.3064) or (Aliivibrio_sp._A23_bc67__testmultiplegenomes.RAST.CDS.800 or Aliivibrio_sp._A23_bc67__testmultiplegenomes.RAST.CDS.1194) or (Aliivibrio_sp._A23_bc67__testmultiplegenomes.RAST.CDS.802 or Aliivibrio_sp._A23_bc67__testmultiplegenomes.RAST.CDS.1192) or (Aliivibrio_sp._A23_bc67__testmultiplegenomes.RAST.CDS.1881 or Aliivibrio_sp._A23_bc67__testmultiplegenomes.RAST.CDS.2811) or (Aliivibrio_sp._A23_bc67__testmultiplegenomes.RAST.CDS.1193 or Aliivibrio_sp._A23_bc67__testmultiplegenomes.RAST.CDS.801) | -
R_rxn05148: Heme transport via ABC system | ATP [cytosol] + H2O [cytosol] + Protoheme [extracellular space] => H+ [cytosol] + ADP [cytosol] + Phosphate [cytosol] + Protoheme [cytosol] | several | - | Aliivibrio_sp._A23_bc67__testmultiplegenomes.RAST.CDS.968 or Aliivibrio_sp._A23_bc67__testmultiplegenomes.RAST.CDS.969 or Aliivibrio_sp._A23_bc67__testmultiplegenomes.RAST.CDS.967 or Aliivibrio_sp._A23_bc67__testmultiplegenomes.RAST.CDS.970 | -
R_rxn05150: zinc transport via ABC system | ATP [cytosol] + H2O [cytosol] + Zinc [extracellular space] => H+ [cytosol] + ADP [cytosol] + Phosphate [cytosol] + Zinc [cytosol] | several | 3.A.1.15.-, 7.2.2.s | Aliivibrio_sp._A23_bc67__testmultiplegenomes.RAST.CDS.2193 or Aliivibrio_sp._A23_bc67__testmultiplegenomes.RAST.CDS.2195 or Aliivibrio_sp._A23_bc67__testmultiplegenomes.RAST.CDS.2194 | -
R_rxn05153: sulfate transporting ATPase | ATP [cytosol] + H2O [cytosol] + Sulfate [extracellular space] => H+ [cytosol] + ADP [cytosol] + Phosphate [cytosol] + Sulfate [cytosol] | several | 3.6.3.25 | Aliivibrio_sp._A23_bc67__testmultiplegenomes.RAST.CDS.897 | -
R_rxn05651: sulfate transport in via proton symport | H+ [extracellular space] + Sulfate [extracellular space] <=> H+ [cytosol] + Sulfate [cytosol] | several | 2.A.53.-.- | Aliivibrio_sp._A23_bc67__testmultiplegenomes.RAST.CDS.3595 or Aliivibrio_sp._A23_bc67__testmultiplegenomes.RAST.CDS.1046 | -
R_rxn05154: ATP phosphohydrolase polar amino acid importing | ATP [cytosol] + H2O [cytosol] + L-Arginine [extracellular space] => H+ [cytosol] + ADP [cytosol] + Phosphate [cytosol] + L-Arginine [cytosol] | several | 3.6.3.21, 3.A.1.3.- | Aliivibrio_sp._A23_bc67__testmultiplegenomes.RAST.CDS.1221 or Aliivibrio_sp._A23_bc67__testmultiplegenomes.RAST.CDS.1223 | -
R_rxn05303: TRANS RXNBWI 115637cemaizeexpARG | L-Arginine [extracellular space] + H+ [extracellular space] <=> H+ [cytosol] + L-Arginine [cytosol] | several | - | unknown gene | -
R_rxn08153: arginineornithine antiporter periplasm | L-Arginine [extracellular space] + Ornithine [cytosol] <=> Ornithine [extracellular space] + L-Arginine [cytosol] | several | - | Aliivibrio_sp._A23_bc67__testmultiplegenomes.RAST.CDS.1573 or Aliivibrio_sp._A23_bc67__testmultiplegenomes.RAST.CDS.890 | -
R_rxn05156: ornithine transport via ABC system | ATP [cytosol] + H2O [cytosol] + Ornithine [extracellular space] => H+ [cytosol] + ADP [cytosol] + Phosphate [cytosol] + Ornithine [cytosol] | several | 3.6.3.21 | Aliivibrio_sp._A23_bc67__testmultiplegenomes.RAST.CDS.1222 or Aliivibrio_sp._A23_bc67__testmultiplegenomes.RAST.CDS.1221 or Aliivibrio_sp._A23_bc67__testmultiplegenomes.RAST.CDS.1223 or Aliivibrio_sp._A23_bc67__testmultiplegenomes.RAST.CDS.1224 | -
R_rxn09214: putrescineornithine antiporter periplasm | Putrescine [extracellular space] + Ornithine [cytosol] <=> Ornithine [extracellular space] + Putrescine [cytosol] | several | - | Aliivibrio_sp._A23_bc67__testmultiplegenomes.RAST.CDS.3511 | -
R_rxn05158: ATP phosphohydrolase glycerol 3 phosphate importing | ATP [cytosol] + H2O [cytosol] + Glycerol 3-phosphate [extracellular space] => H+ [cytosol] + ADP [cytosol] + Phosphate [cytosol] + Glycerol 3-phosphate [cytosol] | several | 3.6.3.20, 7.6.2.j | Aliivibrio_sp._A23_bc67__testmultiplegenomes.RAST.CDS.3731 or Aliivibrio_sp._A23_bc67__testmultiplegenomes.RAST.CDS.3728 or Aliivibrio_sp._A23_bc67__testmultiplegenomes.RAST.CDS.3730 or Aliivibrio_sp._A23_bc67__testmultiplegenomes.RAST.CDS.3729 | -
R_rxn05578: TRANS RXNBWI 115531ce | Glycerol 3-phosphate [extracellular space] + H+ [extracellular space] <=> H+ [cytosol] + Glycerol 3-phosphate [cytosol] | several | - | Aliivibrio_sp._A23_bc67__testmultiplegenomes.RAST.CDS.1354 | -
R_rxn05160: monosaccharide transporting ATPase | ATP [cytosol] + H2O [cytosol] + D-Ribose [extracellular space] => H+ [cytosol] + ADP [cytosol] + Phosphate [cytosol] + D-Ribose [cytosol] | several | 3.6.3.17 | Aliivibrio_sp._A23_bc67__testmultiplegenomes.RAST.CDS.1470 or Aliivibrio_sp._A23_bc67__testmultiplegenomes.RAST.CDS.1469 or Aliivibrio_sp._A23_bc67__testmultiplegenomes.RAST.CDS.1472 or Aliivibrio_sp._A23_bc67__testmultiplegenomes.RAST.CDS.1471 | -
R_rxn05163: putrescine transport via ABC system | ATP [cytosol] + H2O [cytosol] + Putrescine [extracellular space] => H+ [cytosol] + ADP [cytosol] + Phosphate [cytosol] + Putrescine [cytosol] | several | 3.6.3.31 | Aliivibrio_sp._A23_bc67__testmultiplegenomes.RAST.CDS.1632 or (Aliivibrio_sp._A23_bc67__testmultiplegenomes.RAST.CDS.1630 or Aliivibrio_sp._A23_bc67__testmultiplegenomes.RAST.CDS.1631) or Aliivibrio_sp._A23_bc67__testmultiplegenomes.RAST.CDS.1634 or Aliivibrio_sp._A23_bc67__testmultiplegenomes.RAST.CDS.1633 | -
R_rxn05164: ATP phosphohydrolase polar amino acid importing | ATP [cytosol] + H2O [cytosol] + L-Histidine [extracellular space] => H+ [cytosol] + ADP [cytosol] + Phosphate [cytosol] + L-Histidine [cytosol] | several | 3.6.3.21 | Aliivibrio_sp._A23_bc67__testmultiplegenomes.RAST.CDS.1222 or Aliivibrio_sp._A23_bc67__testmultiplegenomes.RAST.CDS.1224 | -
R_rxn05299: TRANS RXNBWI 115637cemaizeexpHIS | H+ [extracellular space] + L-Histidine [extracellular space] <=> H+ [cytosol] + L-Histidine [cytosol] | several | - | unknown gene | -
R_rxn05170: TRANS RXNAVI 26732cebrachyexpCPD 3609 | ATP [cytosol] + H2O [cytosol] + Maltose [extracellular space] => H+ [cytosol] + ADP [cytosol] + Phosphate [cytosol] + Maltose [cytosol] | several | 3.6.3.18, 3.6.3.19, 3.A.1.1.- | (Aliivibrio_sp._A23_bc67__testmultiplegenomes.RAST.CDS.3460 or Aliivibrio_sp._A23_bc67__testmultiplegenomes.RAST.CDS.3800 or Aliivibrio_sp._A23_bc67__testmultiplegenomes.RAST.CDS.3904 or Aliivibrio_sp._A23_bc67__testmultiplegenomes.RAST.CDS.4123 or Aliivibrio_sp._A23_bc67__testmultiplegenomes.RAST.CDS.1687) or Aliivibrio_sp._A23_bc67__testmultiplegenomes.RAST.CDS.533 or (Aliivibrio_sp._A23_bc67__testmultiplegenomes.RAST.CDS.4124 or Aliivibrio_sp._A23_bc67__testmultiplegenomes.RAST.CDS.3801 or Aliivibrio_sp._A23_bc67__testmultiplegenomes.RAST.CDS.3903) or (Aliivibrio_sp._A23_bc67__testmultiplegenomes.RAST.CDS.3901 or Aliivibrio_sp._A23_bc67__testmultiplegenomes.RAST.CDS.3795 or Aliivibrio_sp._A23_bc67__testmultiplegenomes.RAST.CDS.4122) or (Aliivibrio_sp._A23_bc67__testmultiplegenomes.RAST.CDS.3902 or Aliivibrio_sp._A23_bc67__testmultiplegenomes.RAST.CDS.4125 or Aliivibrio_sp._A23_bc67__testmultiplegenomes.RAST.CDS.3802) | -
R_rxn05174: nickel transport via ABC system | ATP [cytosol] + H2O [cytosol] + Nickel [extracellular space] => H+ [cytosol] + ADP [cytosol] + Phosphate [cytosol] + Nickel [cytosol] | several | 3.6.3.24, 7.2.2.i | (Aliivibrio_sp._A23_bc67__testmultiplegenomes.RAST.CDS.2329 or Aliivibrio_sp._A23_bc67__testmultiplegenomes.RAST.CDS.2330) or Aliivibrio_sp._A23_bc67__testmultiplegenomes.RAST.CDS.2332 or Aliivibrio_sp._A23_bc67__testmultiplegenomes.RAST.CDS.2353 or Aliivibrio_sp._A23_bc67__testmultiplegenomes.RAST.CDS.2354 or Aliivibrio_sp._A23_bc67__testmultiplegenomes.RAST.CDS.2356 or Aliivibrio_sp._A23_bc67__testmultiplegenomes.RAST.CDS.2355 or (Aliivibrio_sp._A23_bc67__testmultiplegenomes.RAST.CDS.2333 or Aliivibrio_sp._A23_bc67__testmultiplegenomes.RAST.CDS.303) or Aliivibrio_sp._A23_bc67__testmultiplegenomes.RAST.CDS.2352 | -
R_rxn05177: thiamine transport via ABC system | ATP [cytosol] + H2O [cytosol] + Thiamin [extracellular space] => H+ [cytosol] + ADP [cytosol] + Phosphate [cytosol] + Thiamin [cytosol] | several | 7.6.2.p | Aliivibrio_sp._A23_bc67__testmultiplegenomes.RAST.CDS.2786 and Aliivibrio_sp._A23_bc67__testmultiplegenomes.RAST.CDS.2785 and Aliivibrio_sp._A23_bc67__testmultiplegenomes.RAST.CDS.2787 | -
R_rxn09657: Thiamine transporter | H+ [extracellular space] + Thiamin [extracellular space] <=> H+ [cytosol] + Thiamin [cytosol] | several | - | unknown gene | -
R_rxn05181: Glycine betaine transport via ABC system | ATP [cytosol] + H2O [cytosol] + Glycine betaine [extracellular space] => H+ [cytosol] + ADP [cytosol] + Phosphate [cytosol] + Glycine betaine [cytosol] | several | 3.A.1.12.- | (Aliivibrio_sp._A23_bc67__testmultiplegenomes.RAST.CDS.2236 or Aliivibrio_sp._A23_bc67__testmultiplegenomes.RAST.CDS.3593) or Aliivibrio_sp._A23_bc67__testmultiplegenomes.RAST.CDS.2234 or Aliivibrio_sp._A23_bc67__testmultiplegenomes.RAST.CDS.2235 | -
R_rxn05579: Glycine betaine transport via proton symport reversible | Glycine betaine [extracellular space] + H+ [extracellular space] <=> H+ [cytosol] + Glycine betaine [cytosol] | several | 2.A.1.6.- | Aliivibrio_sp._A23_bc67__testmultiplegenomes.RAST.CDS.1870 or Aliivibrio_sp._A23_bc67__testmultiplegenomes.RAST.CDS.1533 or Aliivibrio_sp._A23_bc67__testmultiplegenomes.RAST.CDS.2337 | -
R_rxn05183: D methionine transport via ABC system | ATP [cytosol] + H2O [cytosol] + D-Methionine [extracellular space] => H+ [cytosol] + ADP [cytosol] + Phosphate [cytosol] + D-Methionine [cytosol] | several | 7.4.2.j | Aliivibrio_sp._A23_bc67__testmultiplegenomes.RAST.CDS.2347 and Aliivibrio_sp._A23_bc67__testmultiplegenomes.RAST.CDS.2346 | -
R_rxn05187: Vitamin ABC transport | ATP [cytosol] + H2O [cytosol] + cbl3 [extracellular space] => H+ [cytosol] + ADP [cytosol] + Phosphate [cytosol] + cbl3 [cytosol] | several | - | Aliivibrio_sp._A23_bc67__testmultiplegenomes.RAST.CDS.3498 | -
R_rxn05195: ATP phosphohydrolase ferric ion transporting | ATP [cytosol] + H2O [cytosol] + Iron (Fe3+) [extracellular space] => H+ [cytosol] + ADP [cytosol] + Phosphate [cytosol] + Iron (Fe3+) [cytosol] | several | 3.6.3.30, 7.2.2.e | unknown gene | -
R_rxn05197: Uracil permease | H+ [extracellular space] + Uracil [extracellular space] <=> H+ [cytosol] + Uracil [cytosol] | several | 2.A.40.-.- | Aliivibrio_sp._A23_bc67__testmultiplegenomes.RAST.CDS.864 or Aliivibrio_sp._A23_bc67__testmultiplegenomes.RAST.CDS.864 | -
R_rxn05198: Transport of cytidine extracellular | Cytidine [extracellular space] + H+ [extracellular space] <=> H+ [cytosol] + Cytidine [cytosol] | several | - | Aliivibrio_sp._A23_bc67__testmultiplegenomes.RAST.CDS.1357 | -
R_rxn05199: Uridine permease | H+ [extracellular space] + Uridine [extracellular space] <=> H+ [cytosol] + Uridine [cytosol] | several | - | Aliivibrio_sp._A23_bc67__testmultiplegenomes.RAST.CDS.1357 | -
R_rxn05200: Transport of thymidine extracellular | H+ [extracellular space] + Thymidine [extracellular space] <=> H+ [cytosol] + Thymidine [cytosol] | several | - | Aliivibrio_sp._A23_bc67__testmultiplegenomes.RAST.CDS.1357 | -
R_rxn05201: TRANS RXNBWI 115572cemaizeexpHYPOXANTHINE | H+ [extracellular space] + Hypoxanthine [extracellular space] <=> H+ [cytosol] + Hypoxanthine [cytosol] | several | - | Aliivibrio_sp._A23_bc67__testmultiplegenomes.RAST.CDS.3825 | -
R_rxn05202: TRANS RXN 206ce | H+ [extracellular space] + Xanthine [extracellular space] <=> H+ [cytosol] + Xanthine [cytosol] | several | 2.A.40.-.- | Aliivibrio_sp._A23_bc67__testmultiplegenomes.RAST.CDS.132 or Aliivibrio_sp._A23_bc67__testmultiplegenomes.RAST.CDS.132 | -
R_rxn05205: Transport of deoxycytidine extracellular | Deoxycytidine [extracellular space] + H+ [extracellular space] <=> H+ [cytosol] + Deoxycytidine [cytosol] | several | - | Aliivibrio_sp._A23_bc67__testmultiplegenomes.RAST.CDS.1357 or (Aliivibrio_sp._A23_bc67__testmultiplegenomes.RAST.CDS.1903 or Aliivibrio_sp._A23_bc67__testmultiplegenomes.RAST.CDS.732 or Aliivibrio_sp._A23_bc67__testmultiplegenomes.RAST.CDS.2529 or Aliivibrio_sp._A23_bc67__testmultiplegenomes.RAST.CDS.1627) | -
R_rxn05209: TRANS RXNBWI 115525cemaizeexpNA plus | 2 H+ [cytosol] + Sodium [extracellular space] <=> 2 H+ [extracellular space] + Sodium [cytosol] | several | - | Aliivibrio_sp._A23_bc67__testmultiplegenomes.RAST.CDS.1521 or Aliivibrio_sp._A23_bc67__testmultiplegenomes.RAST.CDS.871 or Aliivibrio_sp._A23_bc67__testmultiplegenomes.RAST.CDS.3890 or Aliivibrio_sp._A23_bc67__testmultiplegenomes.RAST.CDS.3890 or Aliivibrio_sp._A23_bc67__testmultiplegenomes.RAST.CDS.214 or (Aliivibrio_sp._A23_bc67__testmultiplegenomes.RAST.CDS.1690 and Aliivibrio_sp._A23_bc67__testmultiplegenomes.RAST.CDS.2827) or Aliivibrio_sp._A23_bc67__testmultiplegenomes.RAST.CDS.2827 or Aliivibrio_sp._A23_bc67__testmultiplegenomes.RAST.CDS.439 or Aliivibrio_sp._A23_bc67__testmultiplegenomes.RAST.CDS.2130 or Aliivibrio_sp._A23_bc67__testmultiplegenomes.RAST.CDS.969 or Aliivibrio_sp._A23_bc67__testmultiplegenomes.RAST.CDS.967 or Aliivibrio_sp._A23_bc67__testmultiplegenomes.RAST.CDS.970 or Aliivibrio_sp._A23_bc67__testmultiplegenomes.RAST.CDS.968 or Aliivibrio_sp._A23_bc67__testmultiplegenomes.RAST.CDS.596 or Aliivibrio_sp._A23_bc67__testmultiplegenomes.RAST.CDS.4070 | -
R_rxn05215: Alanine Sodium symporter | L-Alanine [extracellular space] + Sodium [extracellular space] => L-Alanine [cytosol] + Sodium [cytosol] | several | - | Aliivibrio_sp._A23_bc67__testmultiplegenomes.RAST.CDS.739 or Aliivibrio_sp._A23_bc67__testmultiplegenomes.RAST.CDS.689 | -
R_rxn05496: TRANS RXNBWI 115637cemaizeexpL ALPHA ALANINE | L-Alanine [extracellular space] + H+ [extracellular space] <=> H+ [cytosol] + L-Alanine [cytosol] | several | - | Aliivibrio_sp._A23_bc67__testmultiplegenomes.RAST.CDS.739 or Aliivibrio_sp._A23_bc67__testmultiplegenomes.RAST.CDS.689 | -
R_rxn05217: TRANS RXNBWI 115637cemaizeexpL ASPARTATE | L-Aspartate [extracellular space] + H+ [extracellular space] <=> H+ [cytosol] + L-Aspartate [cytosol] | several | - | Aliivibrio_sp._A23_bc67__testmultiplegenomes.RAST.CDS.1979 or Aliivibrio_sp._A23_bc67__testmultiplegenomes.RAST.CDS.1833 | -
R_rxn05219: nonpolar amino acid transporting ATPase | ATP [cytosol] + H2O [cytosol] + L-Methionine [extracellular space] => H+ [cytosol] + ADP [cytosol] + Phosphate [cytosol] + L-Methionine [cytosol] | several | 3.6.3.22 | (Aliivibrio_sp._A23_bc67__testmultiplegenomes.RAST.CDS.2346 and Aliivibrio_sp._A23_bc67__testmultiplegenomes.RAST.CDS.2347) or Aliivibrio_sp._A23_bc67__testmultiplegenomes.RAST.CDS.2345 | -
R_rxn09672: TRANS RXNBWI 115637cemaizeexpMET | H+ [extracellular space] + L-Methionine [extracellular space] <=> H+ [cytosol] + L-Methionine [cytosol] | several | - | unknown gene | -
R_rxn05226: D glucose transport via PEP Pyr PTS | D-Glucose [extracellular space] + Phosphoenolpyruvate [cytosol] => Pyruvate [cytosol] + D-Glucose 6-phosphate [cytosol] | several | - | Aliivibrio_sp._A23_bc67__testmultiplegenomes.RAST.CDS.894 or Aliivibrio_sp._A23_bc67__testmultiplegenomes.RAST.CDS.1696 or Aliivibrio_sp._A23_bc67__testmultiplegenomes.RAST.CDS.893 or (Aliivibrio_sp._A23_bc67__testmultiplegenomes.RAST.CDS.3269 or Aliivibrio_sp._A23_bc67__testmultiplegenomes.RAST.CDS.1064) or (Aliivibrio_sp._A23_bc67__testmultiplegenomes.RAST.CDS.3389 or Aliivibrio_sp._A23_bc67__testmultiplegenomes.RAST.CDS.3852) or Aliivibrio_sp._A23_bc67__testmultiplegenomes.RAST.CDS.895 or (Aliivibrio_sp._A23_bc67__testmultiplegenomes.RAST.CDS.3269 or Aliivibrio_sp._A23_bc67__testmultiplegenomes.RAST.CDS.1064) or Aliivibrio_sp._A23_bc67__testmultiplegenomes.RAST.CDS.1696 | -
R_rxn05563: Glucose 6 phosphate transport via phosphate antiport | 2 Phosphate [cytosol] + D-Glucose 6-phosphate [extracellular space] <=> 2 Phosphate [extracellular space] + D-Glucose 6-phosphate [cytosol] | several | - | Aliivibrio_sp._A23_bc67__testmultiplegenomes.RAST.CDS.3772 | -
R_rxn05243: TRANS RXNBWI 115637cemaizeexpLEU | H+ [extracellular space] + L-Leucine [extracellular space] <=> H+ [cytosol] + L-Leucine [cytosol] | several | - | unknown gene | -
R_rxn05244: TRANS RXNBWI 115637cemaizeexpILE | H+ [extracellular space] + L-Isoleucine [extracellular space] <=> H+ [cytosol] + L-Isoleucine [cytosol] | several | - | unknown gene | -
R_rxn05255: folate transport via proton simport | Folate [extracellular space] + H+ [extracellular space] <=> H+ [cytosol] + Folate [cytosol] | several | - | unknown gene | -
R_rxn05300: TRANS RXNBWI 115637cemaizeexpTHR | H+ [extracellular space] + L-Threonine [extracellular space] <=> H+ [cytosol] + L-Threonine [cytosol] | several | - | unknown gene | -
R_rxn05301: TRANS RXNBWI 115637cemaizeexpTYR | H+ [extracellular space] + L-Tyrosine [extracellular space] <=> H+ [cytosol] + L-Tyrosine [cytosol] | several | 2.A.3.1.- | Aliivibrio_sp._A23_bc67__testmultiplegenomes.RAST.CDS.1815 or Aliivibrio_sp._A23_bc67__testmultiplegenomes.RAST.CDS.1782 or Aliivibrio_sp._A23_bc67__testmultiplegenomes.RAST.CDS.1816 | -
R_rxn05306: TRANS RXNBWI 115637cemaizeexpPHE | H+ [extracellular space] + L-Phenylalanine [extracellular space] <=> H+ [cytosol] + L-Phenylalanine [cytosol] | several | 2.A.3.1.- | unknown gene | -
R_rxn05307: TRANS RXNBWI 115637cemaizeexpSER | H+ [extracellular space] + L-Serine [extracellular space] <=> H+ [cytosol] + L-Serine [cytosol] | several | 2.A.42.-.- | Aliivibrio_sp._A23_bc67__testmultiplegenomes.RAST.CDS.1810 | -
R_rxn05308: Pantothenate reversible transport via proton symport | H+ [extracellular space] + pnto_R [extracellular space] <=> H+ [cytosol] + pnto_R [cytosol] | several | - | unknown gene | -
R_rxn05310: Nicotinate transport Plasma membrane | Nicotinate [extracellular space] <=> Nicotinate [cytosol] | several | - | unknown gene | -
R_rxn05312: Inorganic phosphate transporter | H+ [cytosol] + Phosphate [cytosol] => H+ [extracellular space] + Phosphate [extracellular space] | several | 2.A.20.-.- | Aliivibrio_sp._A23_bc67__testmultiplegenomes.RAST.CDS.563 | -
R_rxn05313: phosphate transport inout via three Na plus symporter | 3 Sodium [extracellular space] + Phosphate [extracellular space] => Phosphate [cytosol] + 3 Sodium [cytosol] | several | 2.A.58.-.- | Aliivibrio_sp._A23_bc67__testmultiplegenomes.RAST.CDS.2570 | -
R_rxn05316: TRANS RXNBWI 115572cemaizeexpINOSINE | H+ [extracellular space] + Inosine [extracellular space] <=> H+ [cytosol] + Inosine [cytosol] | several | - | Aliivibrio_sp._A23_bc67__testmultiplegenomes.RAST.CDS.1357 | -
R_rxn05317: Transport of deoxyadenosine extracellular | Deoxyadenosine [extracellular space] + H+ [extracellular space] <=> H+ [cytosol] + Deoxyadenosine [cytosol] | several | - | Aliivibrio_sp._A23_bc67__testmultiplegenomes.RAST.CDS.1357 | -
R_rxn05318: TRANS RXN 203ce | Adenosine [extracellular space] + H+ [extracellular space] <=> H+ [cytosol] + Adenosine [cytosol] | several | - | Aliivibrio_sp._A23_bc67__testmultiplegenomes.RAST.CDS.1357 | -
R_rxn05319: TRANS RXNBWI 115401cemaizeexpOH | H2O [extracellular space] <=> H2O [cytosol] | several | - | Aliivibrio_sp._A23_bc67__testmultiplegenomes.RAST.CDS.1436 | -
R_rxn05466: TRANS RXN 173ce | Ammonium [extracellular space] <=> Ammonium [cytosol] | several | - | Aliivibrio_sp._A23_bc67__testmultiplegenomes.RAST.CDS.647 | -
R_rxn05467: CO2 transporter via diffusion | CO2 [extracellular space] <=> CO2 [cytosol] | several | - | unknown gene | -
R_rxn05468: TRANS RXNAVI 26568ce | O2 [extracellular space] => O2 [cytosol] | several | - | unknown gene | -